Exchange/demand reaction in Prevotella ruminicola 23
Subsystem of AGORA 1.03 Prevotella ruminicola 23, a genome-scale metabolic model of Prevotella ruminicola 23. It holds 118 reactions and 102 genes.

1. Demand for ATP, Cytosolic (DM_atp_c_)
   ATP + H2O → ADP + H+ + phosphate  (cytosol)

2. DNA replication (dreplication)
   → DNA replication  (cytosol)
   Genes: g.559.peg.1996 and unknown genes and (g.559.peg.1340 or g.559.peg.2726 or g.559.peg.2033 or g.559.peg.335) and g.559.peg.2457 and unknown gene and g.559.peg.189 and unknown gene and g.559.peg.1816 and g.559.peg.865 and g.559.peg.2792 and g.559.peg.2168 and unknown gene and g.559.peg.1005 and g.559.peg.2625 and g.559.peg.2422 and g.559.peg.928 and unknown gene and g.559.peg.1268 and g.559.peg.2614 and g.559.peg.149

3. Protein biosynthesis (pbiosynthesis)
   → Protein biosynthesis  (cytosol)
   Genes: g.559.peg.1038 and g.559.peg.1174 and unknown gene and g.559.peg.1552 and g.559.peg.2335 and g.559.peg.1231 and g.559.peg.2786 and g.559.peg.2039 and g.559.peg.1568 and g.559.peg.2226 and g.559.peg.2734 and g.559.peg.986 and unknown gene and g.559.peg.2155 and g.559.peg.1885 and g.559.peg.1639 and unknown gene and g.559.peg.1432 and g.559.peg.1682 and g.559.peg.2472 and g.559.peg.453 and g.559.peg.1274 and g.559.peg.2150 and g.559.peg.1218 and g.559.peg.2113 and g.559.peg.2009 and g.559.peg.1745 and unknown gene and g.559.peg.2715 and g.559.peg.576 and g.559.peg.2343 and g.559.peg.1478 and g.559.peg.1802 and g.559.peg.1233 and g.559.peg.1818 and g.559.peg.485 and g.559.peg.1383 and g.559.peg.1104 and g.559.peg.16 and g.559.peg.2094 and g.559.peg.1295 and g.559.peg.2714 and g.559.peg.1962 and g.559.peg.1642 and g.559.peg.1643 and g.559.peg.2582 and g.559.peg.989 and g.559.peg.1242 and unknown gene and g.559.peg.1704 and g.559.peg.2222 and g.559.peg.1035 and g.559.peg.1378 and g.559.peg.1117 and g.559.peg.1920 and unknown gene and g.559.peg.1922 and g.559.peg.1389 and g.559.peg.1367 and g.559.peg.1694 and g.559.peg.815 and g.559.peg.1513 and g.559.peg.1707 and g.559.peg.1222 and g.559.peg.1898 and g.559.peg.2107 and g.559.peg.1743 and g.559.peg.1202 and g.559.peg.1039 and g.559.peg.1638 and g.559.peg.2053 and g.559.peg.72 and g.559.peg.1002 and g.559.peg.1485 and g.559.peg.1109 and g.559.peg.1201 and g.559.peg.2060

4. RNA transcription (rtranscription)
   → RNA transcription  (cytosol)
   Genes: g.559.peg.544 and g.559.peg.1055 and unknown genes and g.559.peg.1829 and unknown gene and (g.559.peg.793 or g.559.peg.168 or g.559.peg.2269 or g.559.peg.2071 or g.559.peg.2688) and g.559.peg.1777 and g.559.peg.1489 and unknown gene and g.559.peg.2090 and g.559.peg.1799 and g.559.peg.1056

Boundary reactions, cytosol, leaves the system: 2-(Hydroxymethyl)phenol; 5-deoxyribose; 5-Methylthio-D-ribose; 5-Deoxyadenosine; L-homocysteine.

Boundary reactions, cytosol, both ways: 4,5-dihydroxy-2,3-pentanedione; Produced biomass; Reduced glutathione; Protoheme; Ubiquinone-8; Siroheme.

Boundary reactions, extracellular space, both ways: 2-Demethylmenaquinone 8; 2-Oxobutanoate; 4-Aminobenzoate; acetate; acetaldehyde; Adenine; Adenosine; Adenosylcobalamin; AMP; L-arabinose; Arabinotriose; L-asparagine; L-aspartate(1-); calcium(2+); Cob(I)alamin; Cob(II)alamin; Cadmium; cellobiose; L-cysteinylglycine; Chloride; carbon dioxide; Co2+; chromate; cytosine; Cu2+; L-cysteine; Cytidine; 2-deoxyadenosine; Deoxycytidine; Deoxyguanosine; Deoxyinosine; Deoxyuridine; Fe2+; Fe3+; Formate; D-Fructose; D-Galactose; galactitol; D-Galacturonate; glycolaldehyde; D-glucuronate; L-glutamine; L-glutamate(1-); Glycerol; Guanosine; Guanine; proton; Water; Hydrogen sulfide; Hg2+; Hypoxanthine; Inosine; Chicory inulin, 30 monosaccharide units (29 fru, 1 glc) on average; Isobutyrate, 2-Methylpropanoate; Isocaproate; Isovalerate, 3-Methylbutanoate; potassium; (S)-lactate; L-leucine; L-lysinium(1+); Maltose; D-Mannose; mannotriose (beta-1,4); Melibiose; methanol; L-methionine; magnesium; Mn2+; Menaquinone 8; Sodium; Nicotinate; Ammonium; O2; Ornithine; Lead; pectins; L-phenylalanine; hydrogenphosphate; propionate; L-proline; Putrescine; Pyridoxamine; Pyridoxal; Pyridoxine; Ubiquinone-8; Raffinose; Salicin; L-serine; Siroheme; sulfate; Stachyose; Succinate; Sucrose; Thiamin; L-threonine; Thymidine; tyraminium; uracil; Uridine; L-valine; aldehydo-D-xylose; Oat spelt xylan, MW 79200 (DOI: 10.1002/masy.200551405) = 528 xyl_D; Zinc.

Genes: g.559.peg.1996, g.559.peg.1340, g.559.peg.2726, g.559.peg.2033, g.559.peg.335, g.559.peg.2457, g.559.peg.189, g.559.peg.1816, g.559.peg.865, g.559.peg.2792, g.559.peg.2168, g.559.peg.1005, g.559.peg.2625, g.559.peg.2422, g.559.peg.928, g.559.peg.1268, g.559.peg.2614, g.559.peg.149, g.559.peg.1038, g.559.peg.1174, g.559.peg.1552, g.559.peg.2335, g.559.peg.1231, g.559.peg.2786, g.559.peg.2039, g.559.peg.1568, g.559.peg.2226, g.559.peg.2734, g.559.peg.986, g.559.peg.2155, g.559.peg.1885, g.559.peg.1639, g.559.peg.1432, g.559.peg.1682, g.559.peg.2472, g.559.peg.453, g.559.peg.1274, g.559.peg.2150, g.559.peg.1218, g.559.peg.2113, g.559.peg.2009, g.559.peg.1745, g.559.peg.2715, g.559.peg.576, g.559.peg.2343, g.559.peg.1478, g.559.peg.1802, g.559.peg.1233, g.559.peg.1818, g.559.peg.485, g.559.peg.1383, g.559.peg.1104, g.559.peg.16, g.559.peg.2094, g.559.peg.1295, g.559.peg.2714, g.559.peg.1962, g.559.peg.1642, g.559.peg.1643, g.559.peg.2582, g.559.peg.989, g.559.peg.1242, g.559.peg.1704, g.559.peg.2222, g.559.peg.1035, g.559.peg.1378, g.559.peg.1117, g.559.peg.1920, g.559.peg.1922, g.559.peg.1389, g.559.peg.1367, g.559.peg.1694, g.559.peg.815, g.559.peg.1513, g.559.peg.1707, g.559.peg.1222, g.559.peg.1898, g.559.peg.2107, g.559.peg.1743, g.559.peg.1202, g.559.peg.1039, g.559.peg.1638, g.559.peg.2053, g.559.peg.72, g.559.peg.1002, g.559.peg.1485, g.559.peg.1109, g.559.peg.1201, g.559.peg.2060, g.559.peg.544, g.559.peg.1055, g.559.peg.1829, g.559.peg.793, g.559.peg.168, g.559.peg.2269, g.559.peg.2071, g.559.peg.2688, g.559.peg.1777, g.559.peg.1489, g.559.peg.2090, g.559.peg.1799, g.559.peg.1056